Unassigned in Escherichia coli str. K-12 substr. MG1655
Subsystem of E. coli wt5h (JBEI/jqmm), a genome-scale metabolic model of Escherichia coli str. K-12 substr. MG1655. It holds 9 reactions and 11 genes.

- trans Aconitate + S Adenosyl L methionine → E 3 carboxy 2 pentenedioate 6 methyl ester + S Adenosyl L homocysteine in the cytosol. Trans-aconitate methyltransferase (EC 2.1.1.144), encoded by tam.
- ATP + H2O → ADP + H + Phosphate in the cytosol. ATP maintenance requirement (EC 3.6.1.15, 3.6.1.3, 3.6.1.5), no gene assigned.
- Betaine aldehyde + H2O + Nicotinamide adenine dinucleotide → Glycine betaine + 2 H + Nicotinamide adenine dinucleotide reduced in the cytosol. Betaine-aldehyde dehydrogenase (EC 1.2.1.8), encoded by betB.
- Betaine aldehyde + H2O + Nicotinamide adenine dinucleotide phosphate → Glycine betaine + 2 H + Nicotinamide adenine dinucleotide phosphate reduced in the cytosol. Betaine-aldehyde dehydrogenase (EC 1.2.1.8), encoded by betB.
- 2 Hydrogen peroxide → 2 H2O + O2 in the cytosol. Catalase (EC 1.11.1.21, 1.11.1.6), encoded by katE or katG.
- Hydrogen cyanide CHN + Thiosulfate → H + Sulfite + Thiocyanate CNS in the cytosol. Cyanide sulfurtransferase (EC 2.8.1.1), encoded by glpE.
- CO2 + H2O ⇌ H + Bicarbonate in the cytosol. HCO3 equilibration reaction (EC 4.2.1.1), encoded by cynT or can.
- ATP + H2O + Selenide HSe → AMP + Phosphate + Selenophosphate in the cytosol. Selenophosphate synthase (EC 2.7.9.3), encoded by selD.
- 2 H + 2 Superoxide anion → Hydrogen peroxide + O2 in the cytosol. Superoxide dismutase (EC 1.15.1.1), encoded by sodA or sodB or sodC.